One subsystem of AGORA2 Escherichia coli BCE001 MS16, a genome-scale metabolic model of Escherichia coli BCE001 MS16, version 2.01: 8 reactions and 20 genes.

1. Aminobutyraldehyde Dehydrogenase, EC 1.2.1.-, 1.2.1.19, 1.2.1.3
   4-Aminobutanal + H2O + NAD+ -> 4-Aminobutanoate + 2 H+ + NADH  (cytosol)
   Genes: (WP_000153502.1 or WP_001065574.1 or WP_000183978.1 or WP_000115948.1 or WP_001075690.1) or ECBCE001MS16_RS07720 or (ECBCE001MS16_RS19145 or WP_001289162.1 or WP_000799956.1) or ECBCE001MS16_RS07560

2. 4-Aminobutyraldehyde:nad[c]+ oxidoreductase, EC 1.2.1.3
   4-Aminobutanal + H2O + NADP+ <-> 4-Aminobutanoate + 2 H+ + NADPH  (cytosol)
   Genes: WP_001065574.1 or WP_000153502.1 or WP_000183978.1 or WP_000115948.1 or WP_001075690.1

3. Aspartate 1-Decarboxylase, EC 4.1.1.11, 4.1.1.15
   L-aspartate + H+ -> beta-alanine + CO2  (cytosol)
   Genes: 1116037.3.4866.peg

4. beta-Alanyl-N(pai)-methyl-L-histidine hydrolase
   Anserine + H2O <-> 3-Methylhistidine + beta-alanine  (cytosol)
   Genes: WP_000444561.1

5. N-(D-1-carboxyethyl)-beta-alanine:NAD+ oxidoreductase(beta-alanine-forming)
   beta-Alanopine + H2O + NAD+ <-> beta-alanine + H+ + NADH + Pyruvate  (cytosol)
   Genes: ECBCE001MS16_RS17400 or WP_000624375.1 or ECBCE001MS16_RS24460

6. N-Acetyl-beta-alanine amidohydrolase
   H2O + N-Acetyl-beta-alanine <-> Acetate + beta-alanine  (cytosol)
   Genes: WP_000271153.1 or ECBCE001MS16_RS03010 or WP_001307408.1

7. beta-Alanyl-CoA cmmonia-lyase
   beta-Alanyl-CoA <-> H+ + Ammonium + acryloyl-CoA(4-)  (cytosol)
   Genes: WP_001230082.1 or ECBCE001MS16_RS22180

8. Beta-Aminopropion Aldehyde:NAD+ Oxidoreductase
   beta-Aminopropion aldehyde + H2O + NAD+ -> beta-alanine + 2 H+ + NADH  (cytosol)
   Genes: (WP_001065574.1 or WP_000153502.1 or WP_000183978.1 or WP_001075690.1 or WP_000115948.1) or ECBCE001MS16_RS07560

Genes: WP_000153502.1, WP_001065574.1, WP_000183978.1, WP_000115948.1, WP_001075690.1, ECBCE001MS16_RS07720, ECBCE001MS16_RS19145, WP_001289162.1, WP_000799956.1, ECBCE001MS16_RS07560, 1116037.3.4866.peg, WP_001230082.1, ECBCE001MS16_RS22180, WP_000444561.1, ECBCE001MS16_RS17400, WP_000624375.1, ECBCE001MS16_RS24460, WP_000271153.1, ECBCE001MS16_RS03010, WP_001307408.1

Subsystem: Beta-alanine metabolism